Peptidoglycan biosynthesis in Brucella anthropi ATCC 49188
Subsystem of KBase model GCF_000017405.1, a genome-scale metabolic model of Brucella anthropi ATCC 49188. It holds 7 reactions and 4 genes.
The model file names no subsystems; reactions are grouped by the subsystem or pathway that their identifiers have in BiGG, VMH, KEGG or MetaCyc, so a group may be only a fragment of its pathway.

1. Undecaprenyl-diphosphate phosphohydrolase (rxn03901_c0), EC 3.6.1.27
   H2O + Bactoprenyl diphosphate => Phosphate + 2 H+ + Undecaprenylphosphate  (cytosol)
   Genes: OANT_RS06910

2. UDPMurAc(oyl-L-Ala-D-gamma-Glu-L-Lys-D-Ala-D-Ala):undecaprenyl-phosphate phospho-N-acetylmuramoyl-pentapeptide-transferase (rxn03903_c0), EC 2.7.8.13
   Undecaprenylphosphate + UDPMurAc(oyl-L-Ala-D-gamma-Glu-L-Lys-D-Ala-D-Ala) <=> UMP + MurAc(oyl-L-Ala-D-gamma-Glu-L-Lys-D-Ala-D-Ala)-diphospho- undecaprenol  (cytosol)
   Genes: OANT_RS09055

3. UDP-N-acetylmuramoyl-L-alanyl-gamma-D-glutamyl-meso-2,6-diaminopimeloyl-D-alanyl-D-alanine:undecaprenyl-phosphate phospho-N-acetylmuramoyl-pentapeptide-transferase (rxn03904_c0), EC 2.7.8.13
   Undecaprenylphosphate + UDP-N-acetylmuramoyl-L-alanyl-D-glutamyl-6-carboxy-L-lysyl-D-alanyl- D-alanine <=> UMP + Undecaprenyl-diphospho-N-acetylmuramoyl-L-alanyl-D-glutamyl-meso-2-6-diaminopimeloyl-D-alanyl-D-alanine  (cytosol)
   Genes: OANT_RS09055

4. UDP-N-acetyl-D-glucosamine:undecaprenyl-diphospho-N-acetylmuramoyl-L-alanyl-gamma-D-glutamyl-meso-2,6-diaminopimeloyl-D-alanyl-D-alanine 4-beta-N-acetylglucosaminlytransferase (rxn03408_c0), EC 2.4.1.227
   UDP-N-acetylglucosamine + Undecaprenyl-diphospho-N-acetylmuramoyl-L-alanyl-D-glutamyl-meso-2-6-diaminopimeloyl-D-alanyl-D-alanine <=> UDP + Undecaprenyl-diphospho-N-acetylmuramoyl--N-acetylglucosamine-L-ala-D-glu-meso-2-6-diaminopimeloyl-D-ala-D-ala  (cytosol)
   Genes: OANT_RS09070

5. Undecaprenyl-diphospho-N-acetylmuramoyl-(N-acetylglucosamine)- (rxn03409_c0), EC 6.3.1.2
   ATP + NH3 + Undecaprenyl-diphospho-N-acetylmuramoyl--N-acetylglucosamine-L-ala-D-glu-meso-2-6-diaminopimeloyl-D-ala-D-ala => ADP + Phosphate + H+ + Undecaprenyl-diphospho-N-acetylmuramoyl-(N-acetylglucosamine)-L-alanyl-D-glutaminyl-meso-2,6-diaminopimeloyl-D-alanyl-D-alanine  (cytosol)
   Genes: OANT_RS10830

6. UDP-N-acetyl-D-glucosamine:N-acetyl-alpha-D-muramyl(oyl-L-Ala-gamma-D-Glu-L-Lys-D-Ala-D-Ala)-diphosphoundecaprenol 4-beta-N-acetylglucosaminlytransferase (rxn03933_c0), EC 2.4.1.227
   UDP-N-acetylglucosamine + MurAc(oyl-L-Ala-D-gamma-Glu-L-Lys-D-Ala-D-Ala)-diphospho- undecaprenol <=> UDP + Undecaprenyl-diphospho-N-acetylmuramoyl-(N-acetylglucosamine)-L-alanyl-gamma-D-glutamyl-L-lysyl-D-alanyl-D-alanine  (cytosol)
   Genes: OANT_RS09070

7. Undecaprenyl-diphospho-N-acetylmuramoyl-(N-acetylglucosamine)-L-alanyl-gamma-D-glutamyl-L-lysyl-D-alanyl-D-alanine:ammonia ligase (ADP-forming) (rxn03407_c0), EC 6.3.5.-
   ATP + NH3 + Undecaprenyl-diphospho-N-acetylmuramoyl-(N-acetylglucosamine)-L-alanyl-gamma-D-glutamyl-L-lysyl-D-alanyl-D-alanine => ADP + Phosphate + H+ + Undecaprenyl-diphospho-N-acetylmuramoyl-(N-acetylglucosamine)-L-alanyl-D-isoglutaminyl-L-lysyl-D-alanyl-D-alanine  (cytosol)
   Genes: OANT_RS10830